Citrate cycle (TCA cycle) in Haemophilus influenzae (strain ATCC 51907 / DSM 11121 / KW20 / Rd)
Subsystem of Path2Models BMID000000140842, a genome-scale metabolic model of Haemophilus influenzae (strain ATCC 51907 / DSM 11121 / KW20 / Rd). It holds 20 reactions and 22 genes.
The model assigns no subsystems; reactions are grouped by the KEGG pathway of their KEGG reaction, so a group may be only a fragment of its pathway. Arrows are two-way because the pipeline did not curate directions.

1. pyruvate:thiamin diphosphate acetaldehydetransferase (decarboxylating) (MNXR59103_i), EC 1.2.4.1, 2.2.1.6, 4.1.1.1
   H(+) + H(+) + pyruvate + Thiamine diphosphate <=> CO(2) + 2-Hydroxyethyl-ThPP  (intracellular)
   Genes: HI1233 or HI0737 or HI1584 or HI1585 or HI1231 or HI1232

2. R03270 (MNXR59470_i), EC 1.2.4.1
   H(+) + [Dihydrolipoyllysine-residue acetyltransferase] S-acetyldihydrolipoyllysine + Thiamine diphosphate <=> 2-Hydroxyethyl-ThPP + Enzyme N6-(lipoyl)lysine  (intracellular)
   Genes: HI1233 or HI1231 or HI1232

3. enzyme N6-(dihydrolipoyl)lysine:NAD+ oxidoreductase (MNXR60456_i), EC 1.8.1.4
   H(+) + NADH(2-) + Enzyme N6-(lipoyl)lysine <=> dihydrolipoylprotein + NAD(+)  (intracellular)
   Genes: HI1231 or HI1661 or HI1662 or HI1232 or HI1233

4. acetyl-CoA:enzyme N6-(dihydrolipoyl)lysine S-acetyltransferase (MNXR15075_i), EC 2.3.1.12
   dihydrolipoylprotein + acetyl-CoA(4-) <=> CoA + [Dihydrolipoyllysine-residue acetyltransferase] S-acetyldihydrolipoyllysine  (intracellular)
   Genes: HI1232 or HI1231 or HI1233

5. succinyl-CoA:enzyme N6-(dihydrolipoyl)lysine S-succinyltransferase (MNXR15076_i), EC 2.3.1.61
   dihydrolipoylprotein + succinyl-CoA(5-) <=> CoA + [Dihydrolipoyllysine-residue succinyltransferase] S-succinyldihydrolipoyllysine  (intracellular)
   Genes: HI1661 or HI1231 or HI1662

6. R03316 (MNXR59473_i), EC 1.2.4.2
   [Dihydrolipoyllysine-residue succinyltransferase] S-succinyldihydrolipoyllysine + Thiamine diphosphate <=> 3-Carboxy-1-hydroxypropyl-ThPP + Enzyme N6-(lipoyl)lysine  (intracellular)
   Genes: HI1662 or HI1231 or HI1661

7. R00621 (MNXR59171_i), EC 1.2.4.2
   2 H(+) + 2-oxoglutarate + Thiamine diphosphate <=> CO(2) + 3-Carboxy-1-hydroxypropyl-ThPP  (intracellular)
   Genes: HI1662 or HI1231 or HI1661

8. ATP:oxaloacetate carboxy-lyase (transphosphorylating;phosphoenolpyruvate-forming) (MNXR4383_i), EC 4.1.1.49
   CO(2) + ADP + phosphoenolpyruvate <=> ATP + oxaloacetate  (intracellular)
   Genes: HI0809 or HI1636

9. (S)-malate:NAD+ oxidoreductase (MNXR3464_i), EC 1.1.1.299, 1.1.1.37, 1.1.1.38
   H(+) + NADH(2-) + oxaloacetate <=> NAD(+) + (S)-malate  (intracellular)
   Genes: HI1210

10. (S)-malate hydro-lyase (fumarate-forming) (MNXR2338_i), EC 4.2.1.2
   H2O + fumarate(2-) <=> (S)-malate  (intracellular)
   Genes: HI1398

11. GTP:oxaloacetate carboxy-lyase (adding GTP;phosphoenolpyruvate-forming) (MNXR55831_i), EC 4.1.1.32
   H(+) + oxaloacetate + GTP <=> CO(2) + GDP(2-) + phosphoenolpyruvate  (intracellular)
   Genes: HI0809 or HI1636

12. pyruvate:ferredoxin 2-oxidoreductase (CoA-acetylating) (MNXR56605_i), EC 1.2.7.-, 1.2.7.1
   H(+) + CO(2) + reduced ferredoxin + acetyl-CoA(4-) <=> CoA + oxidized ferredoxin + pyruvate  (intracellular)
   Genes: HI0180 or HI1231 or HI1232 or HI1233

13. 2-oxoglutarate:ferredoxin oxidoreductase (decarboxylating) (MNXR3972_i), EC 1.2.7.3
   2 H(+) + CO(2) + 2 reduced ferredoxin + succinyl-CoA(5-) <=> CoA + 2 oxidized ferredoxin + 2-oxoglutarate  (intracellular)
   Genes: HI1231 or HI1661 or HI1662

14. ITP:oxaloacetate carboxy-lyase (adding ITP; phosphoenolpyruvate-forming) (MNXR57656_i), EC 4.1.1.32, 4.1.1.49
   H(+) + CO(2) + phosphoenolpyruvate + IDP <=> ITP(3-) + oxaloacetate  (intracellular)
   Genes: HI0809 or HI1636

15. Succinate:CoA ligase (IDP-forming) (MNXR59181_i), EC 6.2.1.4
   H(+) + phosphate + IDP + succinyl-CoA(5-) <=> CoA + succinate(2-) + ITP(3-)  (intracellular)
   Genes: HI1196 or HI1197

16. Succinate:CoA ligase (ADP-forming) (MNXR4958_i), EC 6.2.1.4, 6.2.1.5
   ADP + phosphate + succinyl-CoA(5-) <=> CoA + succinate(2-) + ATP  (intracellular)
   Genes: HI1196 or HI1197

17. Succinate:CoA ligase (GDP-forming) (MNXR55927_i), EC 6.2.1.4
   H(+) + CoA + succinate(2-) + GTP <=> GDP(2-) + phosphate + succinyl-CoA(5-)  (intracellular)
   Genes: HI1196 or HI1197

18. Succinate:ubiquinone oxidoreductase (MNXR35686_i), EC 1.3.5.1
   succinate(2-) + Ubiquinone <=> Ubiquinol + fumarate(2-)  (intracellular)
   Genes: HI0832 or HI0833 or HI0834 or HI0835

19. acetyl-CoA:oxaloacetate C-acetyltransferase (thioester-hydrolysing) (MNXR1298_i), EC 2.3.3.1, 2.3.3.3, 4.1.3.7
   H2O + acetyl-CoA(4-) + oxaloacetate <=> H(+) + CoA + citrate  (intracellular)
   Genes: HI0022 or HI0023 or HI0024

20. acetyl-CoA:oxaloacetate C-acetyltransferase [(pro-S)-carboxymethyl-forming, ADP-phosphorylating] (MNXR389_i), EC 2.3.3.8, 4.1.3.6
   CoA + citrate + ATP <=> acetyl-CoA(4-) + oxaloacetate + ADP + phosphate  (intracellular)
   Genes: HI0022 or HI0023 or HI0024

Genes: HI1233, HI0737, HI1584, HI1585, HI1231, HI1232, HI1661, HI1662, HI0809, HI1636, HI1196, HI1197, HI1398, HI1210, HI0180, HI0832, HI0833, HI0834, HI0835, HI0022, HI0023, HI0024